Cardiolipin Biosynthesis CL(14:0/16:1(9Z)/18:3(9Z,12Z,15Z)/20:1(11Z)) (SMP0096666, PW097689)

Organism: Drosophila melanogaster
Category: Metabolic

Steps:
1. NADH + Dihydroxyacetone phosphate + Hydrogen Ion => NAD + Glycerol 3-phosphate; catalysed by Glycerol-3-phosphate dehydrogenase [NAD(+)], cytoplasmic (Gpdh)
2. Tetradecanoyl-CoA + Glycerol 3-phosphate => Coenzyme A + LPA(14:0/0:0); catalysed by BcDNA.GH07066 (mino)
3. LPA(14:0/0:0) + Palmitoleyl-CoA => Coenzyme A + PA(14:0/16:1(9Z)); catalysed by 1-acyl-sn-glycerol-3-phosphate acyltransferase (Agpat1)
4. Transport: PA(14:0/16:1(9Z)) [Mitochondrial Outer Membrane] => PA(14:0/16:1(9Z)) [Mitochondrial Inner Membrane]
5. Cytidine triphosphate + PA(14:0/16:1(9Z)) => CDP-DG(14:0/16:1(9Z)) + Pyrophosphate; catalysed by Phosphatidate cytidylyltransferase (CdsA-RA); EC 2.7.7.41
6. CDP-DG(14:0/16:1(9Z)) + Glycerol 3-phosphate => Cytidine monophosphate + PGP(14:0/16:1(9Z)); catalysed by CDP-diacylglycerol--glycerol-3-phosphate 3-phosphatidyltransferase (PL D); EC 2.7.8.5
7. Water + PGP(14:0/16:1(9Z)) => PG(14:0/16:1(9Z)) + Phosphate; catalysed by Phosphatidylglycerophosphatase and protein-tyrosine phosphatase 1 (PTPMT1)
8. PG(14:0/16:1(9Z)) + CDP-DG(18:3(9Z,12Z,15Z)/20:1(11Z)) => Cytidine monophosphate + CL(14:0/16:1(9Z)/18:3(9Z,12Z,15Z)/20:1(11Z)); catalysed by Probable cardiolipin synthase (CMP-forming) (CLS)

Linked pathways:
Glycolysis via Dihydroxyacetone phosphate

Proteins:
Phosphatidate cytidylyltransferase (CdsA-RA, B6IDT4); BcDNA.GH07066 (mino, Q9Y137); 1-acyl-sn-glycerol-3-phosphate acyltransferase (Agpat1, Q9VYJ4); Glycerol-3-phosphate dehydrogenase [NAD(+)], cytoplasmic (Gpdh, Q9VML0); CDP-diacylglycerol--glycerol-3-phosphate 3-phosphatidyltransferase (PL D, Q9VE36); Phosphatidylglycerophosphatase and protein-tyrosine phosphatase 1 (PTPMT1, Q9VCI6); Probable cardiolipin synthase (CMP-forming) (CLS, Q9VBN4)

Metabolites:
CDP-DG(14:0/16:1(9Z)); CDP-DG(18:3(9Z,12Z,15Z)/20:1(11Z)); CL(14:0/16:1(9Z)/18:3(9Z,12Z,15Z)/20:1(11Z)); Coenzyme A; Cytidine monophosphate; Cytidine triphosphate; Dihydroxyacetone phosphate; Glycerol 3-phosphate; Hydrogen Ion; LPA(14:0/0:0); NAD; NADH; PA(14:0/16:1(9Z)); PG(14:0/16:1(9Z)); PGP(14:0/16:1(9Z)); Palmitoleyl-CoA; Phosphate; Pyrophosphate; Tetradecanoyl-CoA; Water

Description:
Cardiolipin (CL) is an important component of the inner mitochondrial membrane where it constitutes about 20% of the total lipid composition. It is essential for the optimal function of numerous enzymes that are involved in mitochondrial energy metabolism (Wikipedia). Cardiolipin biosynthesis occurs mainly in the mitochondria, but there also exists an alternative synthesis route for CDP-diacylglycerol that takes place in the endoplasmic reticulum. This second route may supplement this pathway. All membrane-localized enzymes are coloured dark green in the image. First, dihydroxyacetone phosphate (or glycerone phosphate) from glycolysis is used by the cytosolic enzyme glycerol-3-phosphate dehydrogenase [NAD(+)] to synthesize sn-glycerol 3-phosphate. Second, the mitochondrial outer membrane enzyme glycerol-3-phosphate acyltransferase esterifies an acyl-group to the sn-1 position of sn-glycerol 3-phosphate to form 1-acyl-sn-glycerol 3-phosphate (lysophosphatidic acid or LPA). Third, the enzyme 1-acyl-sn-glycerol-3-phosphate acyltransferase converts LPA into phosphatidic acid (PA or 1,2-diacyl-sn-glycerol 3-phosphate) by esterifying an acyl-group to the sn-2 position of the glycerol backbone. PA is then transferred to the inner mitochondrial membrane to continue cardiolipin synthesis. Fourth, magnesium-dependent phosphatidate cytidylyltransferase catalyzes the conversion of PA into CDP-diacylglycerol. Fifth, CDP-diacylglycerol--glycerol-3-phosphate 3-phosphatidyltransferase synthesizes phosphatidylglycerophosphate (PGP). Sixth, phosphatidylglycerophosphatase and protein-tyrosine phosphatase dephosphorylates PGP to form phosphatidylglycerol (PG). Last, cardiolipin synthase catalyzes the synthesis of cardiolipin by transferring a phosphatidyl group from a second CDP-diacylglycerol to PG. It requires a divalent metal cation cofactor.